Escherichia coli str. K-12 substr. MG1655 merged with RP_model_1_1 (brsynth/rptools): metacyc:reductive TCA cycle II
Organism: Escherichia coli K-12
4 reactions and 8 genes.
The model file names no subsystems; reactions are grouped by the subsystem or pathway that their identifiers have in BiGG, VMH, KEGG or MetaCyc, so a group may be only a fragment of its pathway.

1. R29CE564, EC 1.1.1.299, 1.1.1.37
   H(+) + NADH + oxaloacetate <-> NAD(+) + (S)-malate  (cytoplasm)
   Genes: MDH_ECOLI

2. RED78552D, EC 4.2.1.2
   H2O + fumarate <-> (S)-malate  (cytoplasm)
   Genes: FUMA_ECOLI or FUMB_ECOLI or FUMC_ECOLI

3. RA3DDFF9E, EC 6.2.1.5
   CoA + succinate + ATP <-> ADP + phosphate + succinyl-CoA  (cytoplasm)
   Genes: SUCC_ECOLI and SUCD_ECOLI

4. RCB2584A5, EC 4.2.1.3
   citrate <-> H2O + cis-aconitate  (cytoplasm)
   Genes: ACNA_ECOLI or ACNB_ECOLI